One subsystem of bin1 (pavan-kumar-s/community_modelling), a genome-scale metabolic model of an organism or community that the file does not name: 5 reactions and 21 genes.

1. oxaloacetate carboxy-lyase (pyruvate-forming), EC 1.1.1.38
   H+ + Oxaloacetate => CO2 + Pyruvate  (cytosol)
   Genes: (NODE_1_434361_434999 and NODE_5_179069_177306 and NODE_5_177287_176052) or NODE_1_979317_977623 or NODE_17_27808_26600

2. D-4-Hydroxy-2-oxoglutarate glyoxylate-lyase, EC 4.1.1.112, 4.1.1.3, 7.2.4.2
   (2R)-2-hydroxy-4-oxopentanedioate <=> Pyruvate + Glyoxalate  (cytosol)
   Genes: NODE_1_434361_434999 and NODE_5_179069_177306 and NODE_5_177287_176052

3. methyloxaloacetate carboxy-lyase (2-oxobutanoate-forming), EC 4.1.1.112, 4.1.1.3, 7.2.4.2
   H+ + Methyloxaloacetate => CO2 + 2-Oxobutyrate  (cytosol)
   Genes: NODE_1_434361_434999 and NODE_5_179069_177306 and NODE_5_177287_176052

4. 5-carboxymethyl-2-hydroxymuconic-semialdehyde:NAD+ oxidoreductase, EC 1.2.1.60
   H2O + NAD + 5-Carboxymethyl-2-hydroxymuconic semialdehyde <=> 2 H+ + NADH + 5-Carboxymethyl-2-hydroxymuconate  (cytosol)
   Genes: NODE_1_898772_900193 or NODE_1_812523_814019 or NODE_1_1200315_1198975 or NODE_1_904058_902646 or NODE_11_68682_67147 or NODE_18_38505_39989 or NODE_18_48292_49734 or NODE_2_64478_62970 or NODE_2_403450_401999 or NODE_2_480556_482028 or NODE_3_359885_358416 or NODE_3_53840_52395 or NODE_3_333738_335219 or NODE_5_69304_67850 or NODE_5_43760_45109

5. 2-Hydroxy-2-hydropyrone-4,6-dicarboxylate lyase (decyclizing), EC 5.5.1.1
   4-Carboxy-2-hydroxymuconate semialdehyde => 2-Hydroxy-2-hydropyrone-4,6-dicarboxylate  (cytosol)
   Genes: NODE_1_940751_941851

Genes: NODE_1_434361_434999, NODE_5_179069_177306, NODE_5_177287_176052, NODE_1_979317_977623, NODE_17_27808_26600, NODE_1_898772_900193, NODE_1_812523_814019, NODE_1_1200315_1198975, NODE_1_904058_902646, NODE_11_68682_67147, NODE_18_38505_39989, NODE_18_48292_49734, NODE_2_64478_62970, NODE_2_403450_401999, NODE_2_480556_482028, NODE_3_359885_358416, NODE_3_53840_52395, NODE_3_333738_335219, NODE_5_69304_67850, NODE_5_43760_45109, NODE_1_940751_941851

Subsystem: protocatechuate degradation I (meta-cleavage pathway)